iVcul (maureencarey/paradigm): Cholesterol metabolism
Organism: an organism or community that the file does not name
3 reactions.
The model file names no subsystems; reactions are grouped by the subsystem or pathway that their identifiers have in BiGG, VMH, KEGG or MetaCyc, so a group may be only a fragment of its pathway.

reaction | equation | compartment | EC | gene rule | PMID
FRTT: Farnesyltranstransferase | Farnesyl diphosphate + Isopentenyl diphosphate -> Geranylgeranyl diphosphate + Diphosphate | cytoplasm | 2.5.1.29 | - | -
CHLSTD78I: 5alpha-cholest-7-en-3beta-ol delta7-delta8-isomerase | 5alpha-cholest-8-en-3beta-ol -> 5alpha-Cholest-7-en-3beta-ol | cytoplasm | 5.3.3.5 | - | -
CHLSTI_1: Delta8,24-cholestadien-3beta-ol delta7-delta8-isomerase | Zymosterol -> 5alpha-Cholesta-7,24-dien-3beta-ol | cytoplasm | 5.3.3.5 | - | -